KBase model GCF_000317125.1: Glyoxylate and dicarboxylate metabolism
Organism: Chroococcidiopsis thermalis PCC 7203
12 reactions and 13 genes.
The model file names no subsystems; reactions are grouped by the subsystem or pathway that their identifiers have in BiGG, VMH, KEGG or MetaCyc, so a group may be only a fragment of its pathway.

- NAD + Glycerate ⇌ NADH + H+ + Tartronate semialdehyde in the cytosol. (R)-Glycerate:NAD+ oxidoreductase (EC 1.1.1.60), encoded by CHRO_RS01340 and CHRO_RS02710.
- NADP + Glycerate ⇌ NADPH + H+ + Tartronate semialdehyde in the cytosol. (R)-Glycerate:NADP+ oxidoreductase (EC 1.1.1.60), encoded by CHRO_RS01340 and CHRO_RS02710.
- 2 H2O2 → 2 H2O + O2 in the cytosol. hydrogen-peroxide:hydrogen-peroxide oxidoreductase (EC 1.11.1.21, 1.11.1.6), encoded by CHRO_RS20750 and CHRO_RS08790.
- 4-Hydroxy-2-oxoglutarate ⇌ Pyruvate + Glyoxalate in the cytosol. 4-hydroxy-2-oxoglutarate glyoxylate-lyase (pyruvate-forming) (EC 4.1.3.16, 4.1.3.42), encoded by CHRO_RS00040.
- H2O + NAD + Glyoxalate ⇌ NADH + 2 H+ + Oxalate in the cytosol. aldehyde dehydrogenase (glyoxylate, NAD), encoded by CHRO_RS26965.
- 2 Glyoxalate + H+ → CO2 + Tartronate semialdehyde in the cytosol. glyoxylate carboxy-lyase (dimerizing; tartronate-semialdehyde-forming) (EC 4.1.1.47), no gene assigned.
- H2O + 10-Formyltetrahydrofolate → Formate + H+ + Tetrahydrofolate in the cytosol. 10-Formyltetrahydrofolate amidohydrolase (EC 3.5.1.10), encoded by CHRO_RS02325.
- NAD + Formate → NADH + CO2 in the cytosol. Formate:NAD+ oxidoreductase (EC 1.17.1.9, 1.2.1.2), encoded by CHRO_RS22280 or CHRO_RS15440.
- 2 L-Glutamate + 2 Oxidizedferredoxin ⇌ 2-Oxoglutarate + L-Glutamine + 2 H+ + 2 Reducedferredoxin in the cytosol. L-Glutamate:ferredoxin oxidoreductase (transaminating) (EC 1.4.7.1), encoded by CHRO_RS16955.
- H2O + 2-Phosphoglycolate → Phosphate + Glycolate in the cytosol. 2-Phosphoglycolate phosphohydrolase (EC 3.1.3.18), encoded by CHRO_RS16895.
- O2 + Glycolate → H2O2 + Glyoxalate in the cytosol. Glycolate:oxygen 2-oxidoreductase (EC 1.1.3.15), encoded by CHRO_RS00205 or CHRO_RS20495.
- H2O + NAD + Glycolaldehyde → NADH + 2 H+ + Glycolate in the cytosol. glycolaldehyde:NAD+ oxidoreductase (EC 1.2.1.21), no gene assigned.

Genes: CHRO_RS01340, CHRO_RS02710, CHRO_RS26965, CHRO_RS20750, CHRO_RS08790, CHRO_RS00205, CHRO_RS20495, CHRO_RS00040, CHRO_RS02325, CHRO_RS16955, CHRO_RS22280, CHRO_RS15440, CHRO_RS16895